SRR9220556.asm1 (Gibbons-Lab/2021_microbiome_course_data): Nitrogen metabolism
Organism: an organism or community that the file does not name
29 reactions and 36 genes.
The model file names no subsystems; reactions are grouped by the subsystem or pathway that their identifiers have in BiGG, VMH, KEGG or MetaCyc, so a group may be only a fragment of its pathway.

1. 4-(2-Aminoethyl)-1,2-benzenediol:oxygen oxidoreductase(deaminating)(flavin-containing) (42A12BOOXpp), EC 1.4.3.21, 1.4.3.4, 1.4.9.2, 1.4.99.4
   Dopamine + H2O + O2 → 3,4-Dihydroxyphenylacetaldehyde + Hydrogen peroxide + Ammonium  (periplasm)
   Genes: k141_54_19

2. Allantoinase (ALLTN), EC 3.5.2.5
   Allantoin + H2O → Allantoate + H+  (cytosol)
   Genes: k141_121_11 or k141_82_37

3. Allantoate amidinohydrolase (ALLTAMH2)
   Allantoate + H2O + 2 H+ → CO2 + Ammonium + S-ureidoglycine  (cytosol)
   Genes: k141_121_7

4. Ureidoglycine aminohydrolase (UGCIAMH)
   H2O + S-ureidoglycine → Ammonium + (-)-Ureidoglycolate  (cytosol)
   Genes: k141_121_8

5. Ureidoglycolate hydrolase (UGLYCH), EC 3.5.1.116, 3.5.3.19
   H2O + 2 H+ + (-)-Ureidoglycolate → CO2 + Glyoxylate + 2 Ammonium  (cytosol)
   Genes: k141_121_17

6. ANDO1
   Anthranilate + NADH + O2 + 2 H+ → Catechol + CO2 + NAD+ + Ammonia  (cytosol)
   Genes: k141_86_262

7. ANDO2
   Anthranilate + NADPH + O2 + 2 H+ → Catechol + CO2 + NADP+ + Ammonia  (cytosol)
   Genes: k141_86_262

8. Carbamate kinase (CBMKr), EC 2.7.2.2
   ATP + CO2 + Ammonium ⇌ ADP + Carbamoyl phosphate + 2 H+  (cytosol)
   Genes: k141_121_2 or k141_5_49 or k141_82_38

9. Cyanate aminohydrolase (CYNTAH), EC 4.2.1.104
   Cyanate + 3 H+ + Bicarbonate → 2 CO2 + Ammonium  (cytosol)
   Genes: k141_5_28

10. Carboxylic acid dissociation (H2CO3D)
   CO2 + H2O ⇌ Carbonic acid  (cytosol)
   Genes: k141_5_29

11. NADH:flavorubredoxin oxidoreductase (NHFRBO), EC 1.7.1.14
   H+ + NADH + 2 Nitric oxide → H2O + Nitrous oxide + NAD+  (cytosol)
   Genes: k141_68_51 and k141_68_52

12. Nitrate reductase (Ubiquinol-8) (NO3R1bpp)
   Nitrate [periplasm] + Ubiquinol-8 [cytosol] → H2O [periplasm] + Nitrite [periplasm] + Ubiquinone-8 [cytosol]
   Genes: (k141_139_151 and k141_139_152 and k141_139_155) or (k141_139_151 and k141_139_152 and k141_139_153 and k141_139_154 and k141_139_155)

13. Nitrite Reductase (Ubiquinole-8, periplasm) (NTRIR3pp)
   2 H+ [periplasm] + Nitrite [periplasm] + 3 Ubiquinol-8 [cytosol] → 2 H2O [periplasm] + Ammonium [periplasm] + 3 Ubiquinone-8 [cytosol]
   Genes: (k141_135_65 and k141_135_66 and k141_135_68) or (k141_135_65 and k141_135_66 and k141_135_67 and k141_135_68)

14. Nitrite Reductase (Menaquinole-8, periplasm) (NTRIR4pp)
   2 H+ [periplasm] + 3 Menaquinol 8 [cytosol] + Nitrite [periplasm] → 2 H2O [periplasm] + 3 Menaquinone 8 [cytosol] + Ammonium [periplasm]
   Genes: (k141_135_65 and k141_135_66 and k141_135_68) or (k141_135_65 and k141_135_66 and k141_135_67 and k141_135_68)

15. Nitrate reductase (Menaquinol-8) (periplasm) (NO3R2bpp), EC 1.7.99.4
   Menaquinol 8 [cytosol] + Nitrate [periplasm] → H2O [periplasm] + Menaquinone 8 [cytosol] + Nitrite [periplasm]
   Genes: (k141_139_151 and k141_139_152 and k141_139_155) or (k141_139_151 and k141_139_152 and k141_139_155 and k141_139_156)

16. Nitric oxide dioxygenase (NODOx), EC 1.14.12.17
   NADH + 2 Nitric oxide + 2 O2 → H+ + NAD+ + 2 Nitrate  (cytosol)
   Genes: k141_153_11

17. Ferredoxin-nitrate reductase (NAR_syn), EC 1.7.7.2
   2 Reduced ferredoxin + 2 H+ + Nitrate → 2 Oxidized ferredoxin + H2O + Nitrite  (cytosol)
   Genes: k141_10_20

18. Nitrite Reductase (NADPH) (NTRIR2y), EC 1.7.1.4
   5 H+ + 3 NADPH + Nitrite → 2 H2O + 3 NADP+ + Ammonium  (cytosol)
   Genes: k141_49_28

19. Nitrite reductase (NADH) (NTRIRx)
   4 H+ + 3 NADH + Nitrite → H2O + 3 NAD+ + Ammonium hydroxide  (cytosol)
   Genes: k141_49_28

20. Nitrite reductase (NADPH) (NTRIRy), EC 1.7.1.4
   4 H+ + 3 NADPH + Nitrite → H2O + 3 NADP+ + Ammonium hydroxide  (cytosol)
   Genes: k141_49_28

21. Nitrate reductase (NADH) (NITR), EC 1.7.1.1, 1.7.1.2
   H+ + NADH + Nitrate → H2O + NAD+ + Nitrite  (cytosol)
   Genes: k141_129_75 or k141_68_108

22. Nitrate reductase (Cytochrome c) periplasmic (NO3R3pp)
   2 Ferrocytochrome C [cytosol] + 4 H+ [cytosol] + Nitrate [cytosol] → 2 Ferricytochrome c [cytosol] + H2O [cytosol] + 2 H+ [periplasm] + Nitrite [cytosol]
   Genes: (k141_159_46 and k141_159_47) or (k141_159_44 and k141_159_46 and k141_159_47)

23. Nitric oxide dioxygenase (NODOy), EC 1.14.12.17
   NADPH + 2 Nitric oxide + 2 O2 → H+ + NADP+ + 2 Nitrate  (cytosol)
   Genes: k141_153_11

24. Phenethylamine oxidase (PEAMNOpp), EC 1.4.3.21, 1.4.3.22, 1.4.3.4, 1.4.3.6
   H2O + O2 + Phenethylamine → Hydrogen peroxide + Ammonium + Phenylacetaldehyde  (periplasm)
   Genes: k141_54_19

25. Tyramine:oxygen oxidoreductase(deaminating)(flavin-containing) (periplasm) (TYROXDApp), EC 1.4.3.21, 1.4.3.22, 1.4.3.4, 1.4.9.2, 1.4.99.4
   H2O + O2 + Tyramine → 4-Hydroxyphenylacetaldehyde + Hydrogen peroxide + Ammonium  (periplasm)
   Genes: k141_54_19

26. Urea carboxylase (UREASE), EC 6.3.4.6
   ATP + Bicarbonate + Urea ⇌ ADP + Allophanate + H+ + Phosphate  (cytosol)
   Genes: k141_42_7

27. Allophanate hydrolase (ALPHNH), EC 3.5.1.54
   Allophanate + H2O + 3 H+ → 2 CO2 + 2 Ammonium  (cytosol)
   Genes: k141_42_6 or k141_42_7 or (k141_42_6 and k141_42_7)

28. Glutamate dehydrogenase (NAD) (GDH1), EC 1.4.1.2, 1.4.1.3, 1.4.1.4
   L-Glutamate + H2O + NAD+ ⇌ 2-Oxoglutarate + 2 H+ + NADH + Ammonia  (cytosol)
   Genes: k141_178_138

29. L-glutamate ferredoxin oxidoreductase (GLMS_syn), EC 1.4.7.1
   2-Oxoglutarate + 2 Reduced ferredoxin + L-Glutamine + 2 H+ → 2 Oxidized ferredoxin + 2 L-Glutamate  (cytosol)
   Genes: k141_106_238